Peptide metabolism in Homo sapiens (part 2 of 2)
Subsystem of blankName (saracardoso/Metabolic_Models), a genome-scale metabolic model of Homo sapiens. It holds 242 reactions.

reaction | equation | compartment | EC | gene rule | PMID
Metabolism (Formation/Degradation) of LysCysHis | 2 H2O + Lysyl-Cysteinyl-Histidine => cysteine + histidine + lysine | cytosol | - | - | - Closed in the default model.
Metabolism (Formation/Degradation) of LysGlnPhe | 2 H2O + Lysyl-Glutaminyl-Phenylalanine => glutamine + lysine + phenylalanine | cytosol | - | - | - Closed in the default model.
Metabolism (Formation/Degradation) of LysGluGlu | 2 H2O + Lysyl-Glutamyl-Glutamate => 2 glutamate + lysine | cytosol | - | - | - Closed in the default model.
Metabolism (Formation/Degradation) of LysLysLys | 2 H2O + Lysyl-Lysyl-Lysine => 3 lysine | cytosol | - | - | - Closed in the default model.
Metabolism (Formation/Degradation) of LysPheIle | 2 H2O + Lysyl-Phenylalanyl-Isoleucine => isoleucine + lysine + phenylalanine | cytosol | - | - | - Closed in the default model.
Metabolism (Formation/Degradation) of LysTrpArg | 2 H2O + Lysyl-Tryptophanyl-Arginine => arginine + lysine + tryptophan | cytosol | - | - | - Closed in the default model.
Metabolism (Formation/Degradation) of LystyrIle | 2 H2O + Lysyl-Tyrosyl-Isoleucine => isoleucine + lysine + tyrosine | cytosol | - | - | - Closed in the default model.
Metabolism (Formation/Degradation) of LysValPhe | 2 H2O + Lysyl-Valyl-Phenylalanine => lysine + phenylalanine + valine | cytosol | - | - | - Closed in the default model.
Metabolism (Formation/Degradation) of LysValTrp | 2 H2O + Lysyl-Valyl-Tryptophan => lysine + tryptophan + valine | cytosol | - | - | - Closed in the default model.
Metabolism (Formation/Degradation) of MetArgLeu | 2 H2O + Methionyl-Arginyl-Leucine => arginine + leucine + methionine | cytosol | - | - | - Closed in the default model.
Metabolism (Formation/Degradation) of MetAsntyr | 2 H2O + Methionyl-Asparaginyl-Tyrosine => asparagine + methionine + tyrosine | cytosol | - | - | - Closed in the default model.
Metabolism (Formation/Degradation) of MetGlntyr | 2 H2O + Methionyl-Glutaminyl-Tyrosine => glutamine + methionine + tyrosine | cytosol | - | - | - Closed in the default model.
Metabolism (Formation/Degradation) of MetGlyArg | 2 H2O + Methionyl-Glycyl-Arginine => arginine + glycine + methionine | cytosol | - | - | - Closed in the default model.
Metabolism (Formation/Degradation) of MetHisLys | 2 H2O + Methionyl-Histidyl-Lysine => histidine + lysine + methionine | cytosol | - | - | - Closed in the default model.
Metabolism (Formation/Degradation) of MetMetIle | 2 H2O + Methionyl-Methionyl-Isoleucine => isoleucine + 2 methionine | cytosol | - | - | - Closed in the default model.
Metabolism (Formation/Degradation) of MetPheArg | 2 H2O + Methionyl-Phenylalanyl-Arginine => arginine + methionine + phenylalanine | cytosol | - | - | - Closed in the default model.
Metabolism (Formation/Degradation) of MetTrpPhe | 2 H2O + Methionyl-Tryptophanyl-Phenylalanine => methionine + phenylalanine + tryptophan | cytosol | - | - | - Closed in the default model.
Metabolism (Formation/Degradation) of PheAsnMet | 2 H2O + Phenylalanyl-Asparaginyl-Methionine => asparagine + methionine + phenylalanine | cytosol | - | - | - Closed in the default model.
Metabolism (Formation/Degradation) of PheAsp | H2O + Phenylalanyl-Aspartate => aspartate + phenylalanine | cytosol | - | - | - Closed in the default model.
Metabolism (Formation/Degradation) of PheGlnPhe | 2 H2O + Phenylalanyl-Glutaminyl-Phenylalanine => glutamine + 2 phenylalanine | cytosol | - | - | - Closed in the default model.
Metabolism (Formation/Degradation) of PheLeu | H2O + Phenylalanyl-Leucine => leucine + phenylalanine | cytosol | - | - | - Closed in the default model.
Metabolism (Formation/Degradation) of PheLeuAsp | 2 H2O + Phenylalanyl-Leucyl-Aspartate => aspartate + leucine + phenylalanine | cytosol | - | - | - Closed in the default model.
Metabolism (Formation/Degradation) of PheLeuHis | 2 H2O + Phenylalanyl-Leucyl-Histidine => histidine + leucine + phenylalanine | cytosol | - | - | - Closed in the default model.
Metabolism (Formation/Degradation) of PheLysAla | 2 H2O + Phenylalanyl-Lysyl-Alanine => alanine + lysine + phenylalanine | cytosol | - | - | - Closed in the default model.
Metabolism (Formation/Degradation) of PheLysPro | 2 H2O + Phenylalanyl-Lysyl-Proline => lysine + phenylalanine + proline | cytosol | - | - | - Closed in the default model.
Metabolism (Formation/Degradation) of PhePhe | H2O + Phenylalanyl-Phenylalanine => 2 phenylalanine | cytosol | - | - | - Closed in the default model.
Metabolism (Formation/Degradation) of PhePheAsn | 2 H2O + Phenylalanyl-Phenylalaninyl-Asparagine => asparagine + 2 phenylalanine | cytosol | - | - | - Closed in the default model.
Metabolism (Formation/Degradation) of PhePheThr | 2 H2O + Phenylalanyl-Phenylalaninyl-Threonine => 2 phenylalanine + threonine | cytosol | - | - | - Closed in the default model.
Metabolism (Formation/Degradation) of PheProArg | 2 H2O + Phenylalanyl-Prolyl-Arginine => arginine + phenylalanine + proline | cytosol | - | - | - Closed in the default model.
Metabolism (Formation/Degradation) of PheSerTrp | 2 H2O + Phenylalanyl-Seryl-Tryptophan => phenylalanine + serine + tryptophan | cytosol | - | - | - Closed in the default model.
Metabolism (Formation/Degradation) of PheThrLys | 2 H2O + Phenylalanyl-Threonyl-Lysine => lysine + phenylalanine + threonine | cytosol | - | - | - Closed in the default model.
Metabolism (Formation/Degradation) of PheTrpLeu | 2 H2O + Phenylalanyl-Tryptophanyl-Leucine => leucine + phenylalanine + tryptophan | cytosol | - | - | - Closed in the default model.
Metabolism (Formation/Degradation) of Phetyr | H2O + Phenylalanyl-Tyrosine => phenylalanine + tyrosine | cytosol | - | - | - Closed in the default model.
Metabolism (Formation/Degradation) of PhetyrGln | 2 H2O + Phenylalanyl-Tyrosinyl-Glutamine => glutamine + phenylalanine + tyrosine | cytosol | - | - | - Closed in the default model.
Metabolism (Formation/Degradation) of PhetyrLys | 2 H2O + Phenylalanyl-Tyrosinyl-Lysine => lysine + phenylalanine + tyrosine | cytosol | - | - | - Closed in the default model.
Metabolism (Formation/Degradation) of ProArgAsp | 2 H2O + Prolyl-Arginyl-Aspartate => arginine + aspartate + proline | cytosol | - | - | - Closed in the default model.
Metabolism (Formation/Degradation) of ProArgCys | 2 H2O + Prolyl-Arginyl-Cysteine => arginine + cysteine + proline | cytosol | - | - | - Closed in the default model.
Metabolism (Formation/Degradation) of ProAsnCys | 2 H2O + Prolyl-Asparaginyl-Cysteine => asparagine + cysteine + proline | cytosol | - | - | - Closed in the default model.
Metabolism (Formation/Degradation) of ProCys | H2O + Prolyl-Cysteine => cysteine + proline | cytosol | - | - | - Closed in the default model.
Metabolism (Formation/Degradation) of ProGlnPro | 2 H2O + Prolyl-Glutaminyl-Proline => glutamine + 2 proline | cytosol | - | - | - Closed in the default model.
Metabolism (Formation/Degradation) of ProGluLys | 2 H2O + Prolyl-Glutamatsyl-Lysine => glutamate + lysine + proline | cytosol | - | - | - Closed in the default model.
Metabolism (Formation/Degradation) of ProHis | H2O + Prolyl-Histidine => histidine + proline | cytosol | - | - | - Closed in the default model.
Metabolism (Formation/Degradation) of ProHistyr | 2 H2O + Prolyl-Histidyl-Tyrosine => H+ + histidine + proline + tyrosine | cytosol | - | - | - Closed in the default model.
Metabolism (Formation/Degradation) of ProLeuArg | 2 H2O + Prolyl-Leucyl-Arginine => arginine + leucine + proline | cytosol | - | - | - Closed in the default model.
Metabolism (Formation/Degradation) of ProLysPro | 2 H2O + Prolyl-Lysyl-Proline => lysine + 2 proline | cytosol | - | - | - Closed in the default model.
Metabolism (Formation/Degradation) of ProPhe | H2O + Prolyl-Phenylalanine => phenylalanine + proline | cytosol | - | - | - Closed in the default model.
Metabolism (Formation/Degradation) of ProProArg | 2 H2O + Prolyl-Prolyl-Arginine => arginine + 2 proline | cytosol | - | - | - Closed in the default model.
Metabolism (Formation/Degradation) of ProProPro | 2 H2O + Prolyl-Prolyl-Proline => 3 proline | cytosol | - | - | - Closed in the default model.
Metabolism (Formation/Degradation) of ProTrpLys | 2 H2O + Prolyl-Tryptophanyl-Lysine => lysine + proline + tryptophan | cytosol | - | - | - Closed in the default model.
Metabolism (Formation/Degradation) of ProTrpThr | 2 H2O + Prolyl-Tryptophanyl-Threonine => proline + threonine + tryptophan | cytosol | - | - | - Closed in the default model.
Metabolism (Formation/Degradation) of ProValGln | 2 H2O + Prolyl-Valyl-Glutamine => glutamine + proline + valine | cytosol | - | - | - Closed in the default model.
Metabolism (Formation/Degradation) of SerArgAla | 2 H2O + Seryl-Arginyl-Alanine => alanine + arginine + serine | cytosol | - | - | - Closed in the default model.
Metabolism (Formation/Degradation) of SerArgTrp | 2 H2O + Seryl-Arginyl-Tryptophan => arginine + serine + tryptophan | cytosol | - | - | - Closed in the default model.
Metabolism (Formation/Degradation) of SerCysArg | 2 H2O + Seryl-Cysteinyl-Arginine => arginine + cysteine + serine | cytosol | - | - | - Closed in the default model.
Metabolism (Formation/Degradation) of SerGlyGlu | 2 H2O + Seryl-Glycyl-Glutamate => glutamate + glycine + serine | cytosol | - | - | - Closed in the default model.
Metabolism (Formation/Degradation) of SerLysHis | 2 H2O + Seryl-Lysyl-Histidine => histidine + lysine + serine | cytosol | - | - | - Closed in the default model.
Metabolism (Formation/Degradation) of SerPheLys | 2 H2O + Seryl-Phenylalanyl-Lysine => lysine + phenylalanine + serine | cytosol | - | - | - Closed in the default model.
Metabolism (Formation/Degradation) of SerTrpHis | 2 H2O + Seryl-Tryptophanyl-Histidine => histidine + serine + tryptophan | cytosol | - | - | - Closed in the default model.
Metabolism (Formation/Degradation) of ThrArgtyr | 2 H2O + Threonyl-Arginyl-Tyrosine => arginine + threonine + tyrosine | cytosol | - | - | - Closed in the default model.
Metabolism (Formation/Degradation) of ThrAsntyr | 2 H2O + Threonyl-Asparaginyl-Tyrosine => asparagine + threonine + tyrosine | cytosol | - | - | - Closed in the default model.
Metabolism (Formation/Degradation) of ThrGlnGlu | 2 H2O + Threonyl-Glutaminyl-Glutamate => glutamate + glutamine + threonine | cytosol | - | - | - Closed in the default model.
Metabolism (Formation/Degradation) of ThrGlntyr | 2 H2O + Threonyl-Glutaminyl-Tyrosine => glutamine + threonine + tyrosine | cytosol | - | - | - Closed in the default model.
Metabolism (Formation/Degradation) of ThrHisHis | 2 H2O + Threonyl-Histidinyl-Histidine => 2 histidine + threonine | cytosol | - | - | - Closed in the default model.
Metabolism (Formation/Degradation) of ThrIleArg | 2 H2O + Threonyl-Isoleucyl-Arginine => arginine + isoleucine + threonine | cytosol | - | - | - Closed in the default model.
Metabolism (Formation/Degradation) of ThrMetArg | 2 H2O + Threonyl-Methionyl-Arginine => arginine + methionine + threonine | cytosol | - | - | - Closed in the default model.
Metabolism (Formation/Degradation) of ThrPheArg | 2 H2O + Threonyl-Phenylalanyl-Arginine => arginine + phenylalanine + threonine | cytosol | - | - | - Closed in the default model.
Metabolism (Formation/Degradation) of ThrSerArg | 2 H2O + Threonyl-Seryl-Arginine => arginine + serine + threonine | cytosol | - | - | - Closed in the default model.
Metabolism (Formation/Degradation) of ThrThrArg | 2 H2O + Threonyl-Threonyl-Arginine => arginine + 2 threonine | cytosol | - | - | - Closed in the default model.
Metabolism (Formation/Degradation) of ThrtyrMet | 2 H2O + Threonyl-Tyrosyl-Methionine => methionine + threonine + tyrosine | cytosol | - | - | - Closed in the default model.
Metabolism (Formation/Degradation) of TrpAlaPro | 2 H2O + Tryptophanyl-Alanyl-Proline => alanine + proline + tryptophan | cytosol | - | - | - Closed in the default model.
Metabolism (Formation/Degradation) of TrpArgAla | 2 H2O + Tryptophanyl-Arginyl-Alanine => alanine + arginine + tryptophan | cytosol | - | - | - Closed in the default model.
Metabolism (Formation/Degradation) of TrpAspAsp | 2 H2O + Tryptophanyl-Aspartyl-Aspartate => 2 aspartate + tryptophan | cytosol | - | - | - Closed in the default model.
Metabolism (Formation/Degradation) of TrpGlnGln | 2 H2O + Tryptophanyl-Glutaminyl-Glutamine => 2 glutamine + tryptophan | cytosol | - | - | - Closed in the default model.
Metabolism (Formation/Degradation) of TrpGluGly | 2 H2O + Tryptophanyl-Glutamyl-Glycine => glutamate + glycine + tryptophan | cytosol | - | - | - Closed in the default model.
Metabolism (Formation/Degradation) of TrpGluLeu | 2 H2O + Tryptophanyl-Glutamyl-Leucine => glutamate + leucine + tryptophan | cytosol | - | - | - Closed in the default model.
Metabolism (Formation/Degradation) of TrpGluPro | 2 H2O + Tryptophanyl-Glutamyl-Proline => glutamate + proline + tryptophan | cytosol | - | - | - Closed in the default model.
Metabolism (Formation/Degradation) of TrpGlutyr | 2 H2O + Tryptophanyl-Glutamyl-Tyrosine => glutamate + tryptophan + tyrosine | cytosol | - | - | - Closed in the default model.
Metabolism (Formation/Degradation) of TrpGlyVal | 2 H2O + Tryptophanyl-Glycyl-Valine => glycine + tryptophan + valine | cytosol | - | - | - Closed in the default model.
Metabolism (Formation/Degradation) of TrpHisMet | 2 H2O + Tryptophanyl-Histidyl-Methionine => histidine + methionine + tryptophan | cytosol | - | - | - Closed in the default model.
Metabolism (Formation/Degradation) of TrpIleLys | 2 H2O + Tryptophanyl-Isoleucyl-Lysine => isoleucine + lysine + tryptophan | cytosol | - | - | - Closed in the default model.
Metabolism (Formation/Degradation) of TrpIleTrp | 2 H2O + Tryptophanyl-Isoleucyl-Tryptophan => isoleucine + 2 tryptophan | cytosol | - | - | - Closed in the default model.
Metabolism (Formation/Degradation) of TrpLeuVal | 2 H2O + Tryptophanyl-Leucyl-Valine => leucine + tryptophan + valine | cytosol | - | - | - Closed in the default model.
Metabolism (Formation/Degradation) of TrpLys | H2O + Tryptophanyl-Lysine => lysine + tryptophan | cytosol | - | - | - Closed in the default model.
Metabolism (Formation/Degradation) of TrpMetArg | 2 H2O + Tryptophanyl-Methionyl-Arginine => arginine + methionine + tryptophan | cytosol | - | - | - Closed in the default model.
Metabolism (Formation/Degradation) of TrpMetVal | 2 H2O + Tryptophanyl-Methionyl-Valine => methionine + tryptophan + valine | cytosol | - | - | - Closed in the default model.
Metabolism (Formation/Degradation) of TrpPhe | H2O + Tryptophanyl-Phenylalanine => phenylalanine + tryptophan | cytosol | - | - | - Closed in the default model.
Metabolism (Formation/Degradation) of TrpProLeu | 2 H2O + Tryptophanyl-Prolyl-Leucine => leucine + proline + tryptophan | cytosol | - | - | - Closed in the default model.
Metabolism (Formation/Degradation) of TrpProVal | 2 H2O + Tryptophanyl-Prolyl-Valine => proline + tryptophan + valine | cytosol | - | - | - Closed in the default model.
Metabolism (Formation/Degradation) of TrpSertyr | 2 H2O + Tryptophanyl-Seryl-Tyrosine => serine + tryptophan + tyrosine | cytosol | - | - | - Closed in the default model.
Metabolism (Formation/Degradation) of TrpThrGlu | 2 H2O + Tryptophanyl-Threonyl-Glutamate => glutamate + threonine + tryptophan | cytosol | - | - | - Closed in the default model.
Metabolism (Formation/Degradation) of TrpThrIle | 2 H2O + Tryptophanyl-Threonyl-Isoleucine => isoleucine + threonine + tryptophan | cytosol | - | - | - Closed in the default model.
Metabolism (Formation/Degradation) of TrpThrtyr | 2 H2O + Tryptophanyl-Threonyl-Tyrosine => threonine + tryptophan + tyrosine | cytosol | - | - | - Closed in the default model.
Metabolism (Formation/Degradation) of TrptyrGln | 2 H2O + Tryptophanyl-Tyrosyl-Glutamine => glutamine + tryptophan + tyrosine | cytosol | - | - | - Closed in the default model.
Metabolism (Formation/Degradation) of Trptyrtyr | 2 H2O + Tryptophanyl-Tyrosyl-Tyrosine => tryptophan + 2 tyrosine | cytosol | - | - | - Closed in the default model.
Metabolism (Formation/Degradation) of TrpValAsp | 2 H2O + Tryptophanyl-Valyl-Aspartate => aspartate + tryptophan + valine | cytosol | - | - | - Closed in the default model.
Metabolism (Formation/Degradation) of TyrAla | H2O + Tyrosyl-Alanine => alanine + tyrosine | cytosol | - | - | - Closed in the default model.
Metabolism (Formation/Degradation) of TyrAlaPhe | 2 H2O + Tyrosyl-Alaninyl-Phenylalanine => alanine + phenylalanine + tyrosine | cytosol | - | - | - Closed in the default model.
Metabolism (Formation/Degradation) of TyrArgGlu | 2 H2O + Tyrosyl-Arginyl-Glutamate => arginine + glutamate + tyrosine | cytosol | - | - | - Closed in the default model.
Metabolism (Formation/Degradation) of TyrArgSer | 2 H2O + Tyrosyl-Arginyl-Serine => arginine + serine + tyrosine | cytosol | - | - | - Closed in the default model.
Metabolism (Formation/Degradation) of TyrAspArg | 2 H2O + Tyrosyl-Aspartyl-Arginine => arginine + aspartate + tyrosine | cytosol | - | - | - Closed in the default model.
Metabolism (Formation/Degradation) of TyrCysGly | 2 H2O + Tyrosyl-Cysteinyl-Glycine => cysteine + glycine + tyrosine | cytosol | - | - | - Closed in the default model.
Metabolism (Formation/Degradation) of TyrCysThr | 2 H2O + Tyrosyl-Cysteinyl-Threonine => cysteine + threonine + tyrosine | cytosol | - | - | - Closed in the default model.
Metabolism (Formation/Degradation) of TyrGlu | H2O + Tyrosyl-Glutamate => glutamate + tyrosine | cytosol | - | - | - Closed in the default model.
Metabolism (Formation/Degradation) of TyrLeuArg | 2 H2O + Tyrosyl-Leucyl-Arginine => arginine + leucine + tyrosine | cytosol | - | - | - Closed in the default model.
Metabolism (Formation/Degradation) of TyrPhetyr | 2 H2O + Tyrosyl-Phenylalanyl-Tyrosine => phenylalanine + 2 tyrosine | cytosol | - | - | - Closed in the default model.
Metabolism (Formation/Degradation) of TyrThr | H2O + Tyrosyl-Threonine => threonine + tyrosine | cytosol | - | - | - Closed in the default model.
Metabolism (Formation/Degradation) of TyrTrpPhe | 2 H2O + Tyrosyl-Tryptophanyl-Phenylalanine => phenylalanine + tryptophan + tyrosine | cytosol | - | - | - Closed in the default model.
Metabolism (Formation/Degradation) of Tyrtyr | H2O + Tyrosyl-Tyrosine => 2 tyrosine | cytosol | - | - | - Closed in the default model.
Metabolism (Formation/Degradation) of TyrValMet | 2 H2O + Tyrosyl-Valyl-Methionine => methionine + tyrosine + valine | cytosol | - | - | - Closed in the default model.
Metabolism (Formation/Degradation) of ValArgGly | 2 H2O + Valyl-Arginyl-Glycine => arginine + glycine + valine | cytosol | - | - | - Closed in the default model.
Metabolism (Formation/Degradation) of ValHisAsn | 2 H2O + Valyl-Histidyl-Asparagine => asparagine + histidine + valine | cytosol | - | - | - Closed in the default model.
Metabolism (Formation/Degradation) of ValLeuPhe | 2 H2O + Valyl-Leucyl-Phenylalanine => leucine + phenylalanine + valine | cytosol | - | - | - Closed in the default model.
Metabolism (Formation/Degradation) of ValLystyr | 2 H2O + Valyl-Lysyl-Tyrosine => lysine + tyrosine + valine | cytosol | - | - | - Closed in the default model.
Metabolism (Formation/Degradation) of ValPheArg | 2 H2O + Valyl-Phenylalanyl-Arginine => arginine + phenylalanine + valine | cytosol | - | - | - Closed in the default model.
Metabolism (Formation/Degradation) of ValProTrp | 2 H2O + Valyl-Prolyl-Tryptophan => proline + tryptophan + valine | cytosol | - | - | - Closed in the default model.
Metabolism (Formation/Degradation) of ValSerArg | 2 H2O + Valyl-Seryl-Arginine => arginine + serine + valine | cytosol | - | - | - Closed in the default model.
Metabolism (Formation/Degradation) of ValTrpPhe | 2 H2O + Valyl-Tryptophanyl-Phenylalanine => phenylalanine + tryptophan + valine | cytosol | - | - | - Closed in the default model.
Metabolism (Formation/Degradation) of ValTrpVal | 2 H2O + Valyl-Tryptophanyl-Valine => tryptophan + 2 valine | cytosol | - | - | - Closed in the default model.
Metabolism (Formation/Degradation) of ValVal | H2O + Valyl-Valine => 2 valine | cytosol | - | - | - Closed in the default model.
Metabolism (Formation/Degradation) of TrpGlyAsp | 2 H2O + Tryptophanyl-Glycyl-Aspartate => aspartate + glycine + tryptophan | cytosol | - | - | - Closed in the default model.